AGORA2 Bacillus cereus HuA2 9: genome-scale metabolic model of Bacillus cereus HuA2 9 (version 2.01)
AGORA2 reconstructs the metabolism of human-associated microbes: drafts from KBase/ModelSEED refined with the DEMETER pipeline (Heinken et al. 2023, PMID 36658342).

The model has 2010 reactions, 1855 metabolites and 1823 genes. Metabolites by compartment: cytosol 1676, extracellular space 179.

Subsystems (reactions, genes):
- Glycerophospholipid metabolism: 203, 81
- Exchange/demand reaction: 198, 132
- Transport, extracellular: 184, 256
- Fatty acid synthesis: 127, 34
- Cell wall biosynthesis: 87, 70
- Nucleotide interconversion: 77, 77
- Arginine and proline metabolism: 51, 87
- Valine, leucine, and isoleucine metabolism: 46, 61
- Methionine and cysteine metabolism: 40, 77
- Xenobiotics metabolism: 38, 47
- Glycolysis/gluconeogenesis: 37, 67
- Flavonoid, isoflavonoid, and polyphenol metabolism: 35, 24
- Reactions with no subsystem: 30, 71
- Folate metabolism: 29, 41
- Ubiquinone and other terpenoid-quinone biosynthesis: 26, 18
- Glycine, serine, alanine, and threonine metabolism: 26, 40
- Citric acid cycle: 25, 30
- Pyruvate metabolism: 25, 52
- Starch and sucrose metabolism: 23, 20
- Pyrimidine catabolism: 21, 33
- Pyrimidine synthesis: 21, 22
- Miscellaneous: 20, 52
- Tryptophan metabolism: 20, 43
- Pentose phosphate pathway: 20, 30
- Histidine metabolism: 19, 31
- Peptide metabolism: 19, 13
- Thiamine metabolism: 18, 27
- NAD metabolism: 18, 30
- Terpenoid backbone biosynthesis: 18, 19
- Phenylalanine metabolism: 18, 40
- Biotin metabolism: 17, 13
- Pentose and glucuronate interconversions: 17, 25
- Propanoate metabolism: 16, 38
- Fatty acid oxidation: 16, 26
- Fructose and mannose metabolism: 16, 26
- Alanine and aspartate metabolism: 16, 38
- Lysine metabolism: 15, 28
- Purine catabolism: 15, 30
- Glutamate metabolism: 15, 32
- Glyoxylate and dicarboxylate metabolism: 14, 25
- Aminosugar metabolism: 14, 29
- Butanoate metabolism: 13, 25
- Sulfur metabolism: 13, 30
- Vitamin B2 metabolism: 13, 19
- CoA synthesis: 12, 15
- Vitamin B12 metabolism: 12, 10
- Inositol phosphate metabolism: 11, 8
- Purine synthesis: 11, 13
- Vitamin B6 metabolism: 10, 11
- Urea cycle: 10, 19
- Heme synthesis: 10, 16
- Beta-alanine metabolism: 9, 23
- Nucleotide sugar metabolism: 9, 19
- Drug metabolism: 8, 9
- Sphingolipid metabolism: 8, 10
- Glutathione metabolism: 8, 16
- Tyrosine metabolism: 7, 31
- Galactose metabolism: 7, 18
- Nitrogen metabolism: 6, 5
- Ascorbate and aldarate metabolism: 6, 8
- Aminobenzoate degradation: 5, 15
- Plant polysaccharide degradation: 5, 4
- N-glycan degradation: 5, 5
- Tetrahydrobiopterin metabolism: 5, 6
- Cholesterol metabolism: 5, 8
- O-glycan degradation: 5, 3
- Selenoamino acid metabolism: 5, 19
- Naphthalene degradation: 5, 5
- Unassigned: 5, 6
- Nucleotide salvage pathway: 4, 7
- Phenylpropanoid biosynthesis: 4, 2
- Squalene and cholesterol synthesis: 4, 8
- Lipopolysaccharide biosynthesis: 4, 6
- Vitamin A metabolism: 4, 8
- Isoquinoline alkaloid biosynthesis: 4, 4
- Benzoate degradation: 3, 5
- Zeatin biosynthesis: 3, 3
- Fluorobenzoate degradation: 3, 1
- Biosynthesis of 12-, 14- and 16-membered macrolides: 3, 2
- Methane metabolism: 3, 2
- Bile acid metabolism: 3, 26
- Geraniol degradation: 3, 7
- Fatty acid biosynthesis: 3, 1
- ROS detoxification: 3, 20
- Polycyclic aromatic hydrocarbon degradation: 2, 1
- D-Arginine and D-ornithine metabolism: 2, 2
- Toluene degradation: 2, 2
- Carbon fixation pathways in prokaryotes: 2, 8
- Steroid metabolism: 2, 2
- Tropane, piperidine and pyridine alkaloid biosynthesis: 2, 2
- Atrazine degradation: 2, 4
- Oxidative phosphorylation: 2, 6
- tRNA Charging: 2, 3
- Biosynthesis of siderophore group nonribosomal peptides: 2, 13
- Taurine and hypotaurine metabolism: 2, 5
- Histone phosphorylation: 2, 4
- Limonene and pinene degradation: 2, 4
- Bile acid synthesis: 2, 6
- Others: 2, 4
- Glycine, serine and threonine metabolism: 1, 1
- Phosphonate and phosphinate metabolism: 1, 1
- Indole alkaloid biosynthesis: 1, 2
- C5-branched dibasic acid metabolism: 1, 1
- Nicotine degradation: 1, 1
- Glycosphingolipid metabolism: 1, 2
- Arachidonic acid metabolism: 1, 1
- Primary amine metabolism: 1, 3
- Cyanoamino acid metabolism: 1, 4
- Aminophosphonate metabolism: 1, 2
- Lipoate metabolism: 1, 1